One subsystem of filtered-Reactions.tbl (DriesClose/Validation-PaRMMoSaHN), a genome-scale metabolic model of an organism or community that the file does not name: 31 reactions and 5 genes.

1. (3R)-3-Hydroxybutanoyl-[acyl-carrier-protein] hydro-lyase, EC 4.2.1.59, 4.2.1.58, 4.2.1.60, 4.2.1.61
   (R)-3-Hydroxybutanoyl-[acyl-carrier protein] => H2O + But-2-enoyl-[acyl-carrier protein]  (cytosol)
   Genes: EABAIN_02765 or EABAIN_04210

2. 3-hydroxyacyl-[acyl-carrier-protein] dehydratase (n-C4:0), EC 4.2.1.59, 4.2.1.58, 4.2.1.60, 4.2.1.61
   (R)-3-Hydroxyacyl-[acyl-carrier protein] <=> H2O + But-2-enoyl-[acyl-carrier protein]  (cytosol)
   Genes: EABAIN_02765 or EABAIN_04210

3. (3R)-3-Hydroxybutanoyl-[acyl-carrier-protein] hydro-lyase, EC 4.2.1.59, 4.2.1.58, 4.2.1.60, 4.2.1.61
   D-3-Hydroxyhexanoyl-[acp] <=> H2O + (2E)-Hexenoyl-[acp]  (cytosol)
   Genes: EABAIN_02765 or EABAIN_03965 or EABAIN_04210

4. (3R)-3-Hydroxypalmitoyl-[acyl-carrier-protein] hydro-lyase, EC 4.2.1.59, 4.2.1.58, 4.2.1.60, 4.2.1.61
   R-3-hydroxypalmitoyl-acyl-carrierprotein- <=> H2O + (2E)-Hexadecenoyl-[acp]  (cytosol)
   Genes: EABAIN_02765 or EABAIN_03965 or EABAIN_04210

5. (3R)-3-Hydroxybutanoyl-[acyl-carrier-protein] hydro-lyase, EC 4.2.1.59, 4.2.1.58, 4.2.1.60, 4.2.1.61
   (R)-3-Hydroxydecanoyl-[acyl-carrier protein] <=> H2O + (2E)-Decenoyl-[acp]  (cytosol)
   Genes: EABAIN_02765 or EABAIN_03965 or EABAIN_04210

6. (3R)-3-Hydroxybutanoyl-[acyl-carrier-protein] hydro-lyase, EC 4.2.1.59, 4.2.1.58, 4.2.1.60, 4.2.1.61
   (R)-3-Hydroxyoctanoyl-[acyl-carrier protein] => H2O + (2E)-Octenoyl-[acp]  (cytosol)
   Genes: EABAIN_02765 or EABAIN_03965 or EABAIN_04210

7. (3R)-3-Hydroxypalmitoyl-[acyl-carrier-protein] hydro-lyase, EC 4.2.1.59, 4.2.1.58, 4.2.1.60, 4.2.1.61
   HMA <=> H2O + (2E)-Tetradecenoyl-[acp]  (cytosol)
   Genes: EABAIN_02765 or EABAIN_03965 or EABAIN_04210

8. Octanoyl-[acyl-carrier protein]:malonyl-[acyl-carrier-protein] C-acyltransferase (decarboxylating), EC 2.3.1.180
   H+ + Octanoyl-ACP + Malonyl-acyl-carrierprotein- => CO2 + 3-oxodecanoyl-acp + ACP  (cytosol)
   Genes: EABAIN_03965 or EABAIN_04180 or EABAIN_04200

9. Tetradecanoyl-[acyl-carrier protein]:malonyl-[acyl-carrier-protein] C-acyltransferase (decarboxylating), EC 2.3.1.180
   H+ + Myristoyl-ACP + Malonyl-acyl-carrierprotein- => CO2 + 3-oxohexadecanoyl-acp + ACP  (cytosol)
   Genes: EABAIN_03965 or EABAIN_04180 or EABAIN_04200

10. dodecanoyl-[acyl-carrier-protein]:malonyl-[acyl-carrier-protein] C-acyltransferase (decarboxylating), EC 2.3.1.180
   H+ + Dodecanoyl-ACP + Malonyl-acyl-carrierprotein- => CO2 + 3-oxotetradecanoyl-acp + ACP  (cytosol)
   Genes: EABAIN_03965 or EABAIN_04180 or EABAIN_04200

11. butyryl-[acyl-carrier protein]:malonyl-[acyl-carrier-protein] C-acyltransferase (decarboxylating), EC 2.3.1.180
   H+ + Butyryl-ACP + Malonyl-acyl-carrierprotein- => CO2 + 3-Oxohexanoyl-[acp] + ACP  (cytosol)
   Genes: EABAIN_03965 or EABAIN_04180 or EABAIN_04200

12. Decanoyl-[acyl-carrier protein]:malonyl-[acyl-carrier-protein] C-acyltransferase (decarboxylating), EC 2.3.1.180
   H+ + Decanoyl-ACP + Malonyl-acyl-carrierprotein- => CO2 + 3-oxododecanoyl-acp + ACP  (cytosol)
   Genes: EABAIN_03965 or EABAIN_04180 or EABAIN_04200

13. hexanoyl-[acyl-carrier protein]:malonyl-[acyl-carrier-protein] C-acyltransferase (decarboxylating), EC 2.3.1.180
   H+ + Hexanoyl-ACP + Malonyl-acyl-carrierprotein- => CO2 + 3-oxooctanoyl-acp + ACP  (cytosol)
   Genes: EABAIN_03965 or EABAIN_04180 or EABAIN_04200

14. (3R)-3-Hydroxypalmitoyl-[acyl-carrier protein] hydro-lyase, EC 4.2.1.59, 4.2.1.58, 4.2.1.60, 4.2.1.61
   R-3-hydroxypalmitoyl-acyl-carrierprotein- <=> H2O + 2-Hexadecenoyl-[acyl-carrier protein]  (cytosol)
   Genes: EABAIN_02765 or EABAIN_04210

15. 3-hydroxyacyl-[acyl-carrier-protein] dehydratase (n-C12:1), EC 4.2.1.59, 4.2.1.58, 4.2.1.60, 4.2.1.61
   (R)-3-hydroxy-cis-dodec-5-enoyl-[acyl-carrier protein] => H2O + trans-3-cis-5-dodecenoyl-[acyl-carrier protein]  (cytosol)
   Genes: EABAIN_02765 or EABAIN_04210

16. 3-hydroxyacyl-[acyl-carrier-protein] dehydratase (n-C14:1), EC 4.2.1.59, 4.2.1.58, 4.2.1.60, 4.2.1.61
   (R)-3-hydroxy-cis-myristol-7-eoyl-[acyl-carrier protein] => H2O + trans-3-cis-7-myristoleoyl-[acyl-carrier protein]  (cytosol)
   Genes: EABAIN_02765 or EABAIN_04210

17. 3-hydroxyacyl-[acyl-carrier-protein] dehydratase (n-C16:1), EC 4.2.1.59, 4.2.1.58, 4.2.1.60, 4.2.1.61
   (R)-3-hydroxy-cis-palm-9-eoyl-[acyl-carrier protein] => H2O + trans-3-cis-9-palmitoleoyl-[acyl-carrier protein]  (cytosol)
   Genes: EABAIN_02765 or EABAIN_04210

18. 3-hydroxyacyl-[acyl-carrier-protein] dehydratase (n-C18:0), EC 4.2.1.59, 4.2.1.58, 4.2.1.60, 4.2.1.61
   R-3-Hydroxyoctadecanoyl-acyl-carrierprotein- => H2O + trans-octadec-2-enoyl-[acyl-carrier protein]  (cytosol)
   Genes: EABAIN_02765 or EABAIN_04210

19. 3-hydroxyacyl-[acyl-carrier-protein] dehydratase (n-C18:1), EC 4.2.1.59, 4.2.1.58, 4.2.1.60, 4.2.1.61
   (R)-3-hydroxy-cis-vacc-11-enoyl-[acyl-carrier protein] => H2O + trans-3-cis-11-vacceoyl-[acyl-carrier protein]  (cytosol)
   Genes: EABAIN_02765 or EABAIN_04210

20. 3-oxoacyl-[acyl-carrier-protein] synthase (n-C12:1), EC 2.3.1.179, 2.3.1.41
   H+ + Malonyl-acyl-carrierprotein- + cis-dec-3-enoyl-[acyl-carrier protein] => CO2 + ACP + 3-oxo-cis-dodec-5-enoyl-[acyl-carrier protein]  (cytosol)
   Genes: EABAIN_04200

21. 3-oxoacyl-[acyl-carrier-protein] synthase (n-C14:1), EC 2.3.1.179, 2.3.1.41
   H+ + Malonyl-acyl-carrierprotein- + cis-dodec-5-enoyl-[acyl-carrier protein] => CO2 + ACP + 3-oxo-cis-myristol-7-eoyl-[acyl-carrier protein]  (cytosol)
   Genes: EABAIN_04200

22. 3-oxoacyl-[acyl-carrier-protein] synthase (n-C16:1), EC 2.3.1.179, 2.3.1.41
   H+ + Malonyl-acyl-carrierprotein- + Tetradecenoyl-ACP => CO2 + ACP + 3-oxo-cis-palm-9-eoyl-[acyl-carrier protein]  (cytosol)
   Genes: EABAIN_04200

23. 3-oxoacyl-[acyl-carrier-protein] synthase (n-C18:0), EC 2.3.1.179, 2.3.1.41
   H+ + Malonyl-acyl-carrierprotein- + Palmitoyl-ACP => CO2 + ACP + 3-Oxooctadecanoyl-[acyl-carrier protein]  (cytosol)
   Genes: EABAIN_04200

24. 3-oxoacyl-[acyl-carrier-protein] synthase (n-C18:1), EC 2.3.1.179, 2.3.1.41
   H+ + Malonyl-acyl-carrierprotein- + Hexadecenoyl-ACP => CO2 + ACP + 3-oxo-cis-vacc-11-enoyl-[acyl-carrier protein]  (cytosol)
   Genes: EABAIN_04200

25. b-ketoacyl synthetase (Iso-C14:0), EC 2.3.1.179, 2.3.1.41
   12 H+ + 8 NADPH + 4 Malonyl-acyl-carrierprotein- + Iso-C6:0 ACP => 4 H2O + 4 CO2 + 8 NADP + 4 ACP + Iso-C14:0 ACP  (cytosol)
   Genes: EABAIN_04200

26. b-ketoacyl synthetase (Iso-C15:0), EC 2.3.1.179, 2.3.1.41
   12 H+ + 8 NADPH + 4 Malonyl-acyl-carrierprotein- + Iso-C7:0 ACP => 4 H2O + 4 CO2 + 8 NADP + 4 ACP + iso-C15:0 ACP  (cytosol)
   Genes: EABAIN_04200

27. b-ketoacyl synthetase (C15:0), EC 2.3.1.179, 2.3.1.41
   15 H+ + 10 NADPH + 5 Malonyl-acyl-carrierprotein- + Fatty Acid (n-C5:0 ACP) => 5 H2O + 5 CO2 + 10 NADP + 5 ACP + pentadecanoyl-ACP (n-C15:0ACP)  (cytosol)
   Genes: EABAIN_04200

28. b-ketoacyl synthetase (Iso-C16:0), EC 2.3.1.179, 2.3.1.41
   15 H+ + 10 NADPH + 5 Malonyl-acyl-carrierprotein- + Iso-C6:0 ACP => 5 H2O + 5 CO2 + 10 NADP + 5 ACP + Iso-C16:0 ACP  (cytosol)
   Genes: EABAIN_04200

29. b-ketoacyl synthetase (C17:0), EC 2.3.1.179, 2.3.1.41
   18 H+ + 12 NADPH + 6 Malonyl-acyl-carrierprotein- + Fatty Acid (n-C5:0 ACP) => 6 H2O + 6 CO2 + 12 NADP + 6 ACP + heptadecanoyl-ACP (n-C17:0ACP)  (cytosol)
   Genes: EABAIN_04200

30. MALONYL-ACPDECARBOX-RXN, EC 2.3.1.179, 2.3.1.41
   H+ + Malonyl-acyl-carrierprotein- => CO2 + Acetyl-ACP  (cytosol)
   Genes: EABAIN_04200

31. Acyl-[acyl-carrier-protein]:malonyl-[acyl-carrier-protein] C-acyltransferase (decarboxylating), EC 2.3.1.180
   H+ + Malonyl-acyl-carrierprotein- + Acetyl-ACP => CO2 + Acetoacetyl-ACP + ACP  (cytosol)
   Genes: EABAIN_03965 or EABAIN_04180 or EABAIN_04200

Subsystem: stearate biosynthesis IV